Fatty acid biosynthesis in Corynebacterium jeikeium
Subsystem of 38289.55 (emmamglass/Bacterial_Pathogens_GENRE_Database), a genome-scale metabolic model of Corynebacterium jeikeium. It holds 36 reactions and 14 genes.
The model file names no subsystems; reactions are grouped by the subsystem or pathway that their identifiers have in BiGG, VMH, KEGG or MetaCyc, so a group may be only a fragment of its pathway.
Identifiers like coa:DR71_1562 are KEGG genes, often of other species, which seem to stand in for this genome's matching genes.

1. ACCOACr (rxn38011_c), EC 6.4.1.2
   ATP + Acetyl-CoA + H2CO3 -> Malonyl-CoA + ADP + Phosphate + H+  (cytosol)
   Genes: coa:DR71_1562 or coa:DR71_624 or lfr:LC40_0226

2. FabD (rxn30156_c), EC 2.3.1.39, 2.3.1.85, 2.3.1.86
   H+ + Malonyl-CoA + ACP <-> CoA + Malonyl-acyl-carrierprotein-  (cytosol)
   Genes: ccn:H924_10500 or coa:DR71_1675

3. 3-oxoacyl-[acyl-carrier-protein] synthase (rxn31276_c), EC 2.3.1.179, 2.3.1.180, 2.3.1.41
   Myristoyl-ACP + Malonyl-acyl-carrierprotein- <-> 3-oxohexadecanoyl-acp + CO2 + ACP  (cytosol)
   Genes: ccn:H924_10500 or coa:DR71_1675

4. (3R)-3-Hydroxypalmitoyl-[acyl-carrier-protein]:NADP+ oxidoreductase (rxn31257_c), EC 1.1.1.100, 2.3.1.85, 2.3.1.86
   R-3-hydroxypalmitoyl-acyl-carrierprotein- + NADP + 2 H+ <-> NADPH + 3-oxohexadecanoyl-acp  (cytosol)
   Genes: ccn:H924_10500 or asz:ASN_1928 or kco:BWI95_16305 or coa:DR71_1675 or coa:DR71_715

5. Acetoacetyl-[Acyl-Carrier Protein] Synthase (rxn37965_c), EC 2.3.1.179, 2.3.1.180, 2.3.1.41
   Acetyl-ACP + Malonyl-acyl-carrierprotein- <-> Acetoacetyl-ACP + CO2 + ACP  (cytosol)
   Genes: ccn:H924_10500 or coa:DR71_1675

6. (3R)-3-Hydroxybutanoyl-[acyl-carrier protein]:NADP+ oxidoreductase (rxn31254_c), EC 1.1.1.100, 2.3.1.85, 2.3.1.86
   (R)-3-Hydroxybutanoyl-[acyl-carrier protein] + NADP <-> NADPH + Acetoacetyl-ACP  (cytosol)
   Genes: ccn:H924_10500 or asz:ASN_1928 or kco:BWI95_16305 or coa:DR71_1675 or coa:DR71_715

7. 3-Oxoacyl-[Acyl-Carrier-Protein] Synthase Homolog (rxn30096_c), EC 2.3.1.-, 2.3.1.179, 2.3.1.41
   hexadecanoyl-acp + H+ + Malonyl-acyl-carrierprotein- <-> 3-Oxostearoyl-[acp] + CO2 + ACP  (cytosol)
   Genes: ccn:H924_10500 or coa:DR71_1675

8. Beta-Ketoacyl-Acp Synthetase (rxn38490_c), EC 2.3.1.179, 2.3.1.180, 2.3.1.41
   Dodecanoyl-ACP + Malonyl-acyl-carrierprotein- <-> CO2 + 3-oxotetradecanoyl-acp + ACP  (cytosol)
   Genes: ccn:H924_10500 or coa:DR71_1675

9. 3-Oxo-Meristoyl-[Acyl-Carrier Protein] Reductase (rxn38492_c), EC 1.1.1.100, 2.3.1.85, 2.3.1.86
   HMA + NADP <-> 3-oxotetradecanoyl-acp + NADPH  (cytosol)
   Genes: ccn:H924_10500 or asz:ASN_1928 or kco:BWI95_16305 or coa:DR71_1675 or coa:DR71_715

10. 3-oxo-dodecanoyl-[acyl-carrier protein] synthase (rxn38487_c), EC 2.3.1.179, 2.3.1.180, 2.3.1.41
   Decanoyl-ACP + Malonyl-acyl-carrierprotein- <-> CO2 + 3-oxododecanoyl-acp + ACP  (cytosol)
   Genes: ccn:H924_10500 or coa:DR71_1675

11. 3-Oxo-Dodecanoyl-[Acyl-Carrier Protein] Reductase (rxn38489_c), EC 1.1.1.100, 2.3.1.85, 2.3.1.86
   D-3-Hydroxydodecanoyl-[acp] + NADP <-> 3-oxododecanoyl-acp + NADPH  (cytosol)
   Genes: ccn:H924_10500 or asz:ASN_1928 or kco:BWI95_16305 or coa:DR71_1675 or coa:DR71_715

12. 3-oxo-decanoyl-[acyl-carrier protein] synthase (rxn38486_c), EC 2.3.1.179, 2.3.1.180, 2.3.1.41
   Octanoyl-ACP + Malonyl-acyl-carrierprotein- <-> 3-oxodecanoyl-acp + CO2 + ACP  (cytosol)
   Genes: ccn:H924_10500 or coa:DR71_1675

13. (3R)-3-Hydroxydecanoyl-[acyl-carrier-protein]:NADP+ oxidoreductase (rxn31255_c), EC 1.1.1.100, 2.3.1.85, 2.3.1.86
   (R)-3-Hydroxydecanoyl-[acyl-carrier protein] + NADP <-> NADPH + H+ + 3-oxodecanoyl-acp  (cytosol)
   Genes: ccn:H924_10500 or asz:ASN_1928 or kco:BWI95_16305 or coa:DR71_1675 or coa:DR71_715

14. 3-oxoacyl-[acyl-carrier-protein] synthase III, beta-ketoacyl-ACP synthase III / 3-ketoacyl-acyl carrier protein synthase III (KAS III) (rxn31225_c), EC 2.3.1.179, 2.3.1.180, 2.3.1.38
   Acetyl-CoA + ACP <-> CoA + Acetyl-ACP  (cytosol)
   Genes: ccn:H924_10500 or coa:DR71_1675

15. 3-oxo-hexanoyl-[acyl-carrier protein] synthase (rxn38482_c), EC 2.3.1.179, 2.3.1.180, 2.3.1.41
   Butyryl-ACP + Malonyl-acyl-carrierprotein- <-> 3-Oxohexanoyl-[acp] + CO2 + ACP  (cytosol)
   Genes: ccn:H924_10500 or coa:DR71_1675

16. 3-Hydroxyhexanoyl-[Acyl-Carrier Protein] Reductase (rxn38484_c), EC 1.1.1.100, 2.3.1.85, 2.3.1.86
   NADP + D-3-Hydroxyhexanoyl-[acp] <-> NADPH + 3-Oxohexanoyl-[acp]  (cytosol)
   Genes: ccn:H924_10500 or asz:ASN_1928 or kco:BWI95_16305 or coa:DR71_1675 or coa:DR71_715

17. 3-oxo-octanoyl-[acyl-carrier protein] synthase (rxn38485_c), EC 2.3.1.179, 2.3.1.180, 2.3.1.41
   H+ + Hexanoyl-ACP + Malonyl-acyl-carrierprotein- <-> CO2 + 3-oxooctanoyl-acp + ACP  (cytosol)
   Genes: ccn:H924_10500 or coa:DR71_1675

18. (3R)-3-Hydroxyoctanoyl-[acyl-carrier-protein]:NADP+ oxidoreductase (rxn31256_c), EC 1.1.1.100, 2.3.1.85, 2.3.1.86
   (R)-3-Hydroxyoctanoyl-[acyl-carrier protein] + NADP <-> 3-oxooctanoyl-acp + NADPH + H+  (cytosol)
   Genes: ccn:H924_10500 or asz:ASN_1928 or kco:BWI95_16305 or coa:DR71_1675 or coa:DR71_715

19. 3-oxoacyl-[acyl-carrier-protein] reductase (rxn30175_c), EC 1.1.1.100
   NADPH + H+ + 3-Oxostearoyl-[acp] <-> NADP + 3-Hydroxystearoyl-[acp]  (cytosol)
   Genes: ccn:H924_10500 or asz:ASN_1928 or kco:BWI95_16305 or coa:DR71_1675 or coa:DR71_715

20. 3-Hydroxyacyl-Thioester Dehydratase (rxn30140_c), EC 4.2.1.-
   3-Hydroxystearoyl-[acp] <-> (2E)-Octadecenoyl-[acp] + H2O  (cytosol)
   Genes: ccn:H924_10500 or coa:DR71_1675

21. Trans-Octadec-2-Enoyl-[Acyl-Carrier-Protein] Reductase (rxn25720_c), EC 1.3.1.-, 1.3.1.9
   Stearoyl-[acyl-carrier protein] + NAD <-> NADH + H+ + (2E)-Octadecenoyl-[acp]  (cytosol)
   Genes: ccn:H924_10500 or coa:DR71_1675

22. Trans Dodec-2-Enoyl-[Acp] Reductase (rxn25749_c), EC 1.3.1.9, 2.3.1.86
   Dodecanoyl-ACP + NAD <-> (2E)-Dodecenoyl-[acp] + NADH + 2 H+  (cytosol)
   Genes: ccn:H924_10500 or coa:DR71_1675

23. Fatty-Acid Synthase (rxn31325_c), EC 2.3.1.85, 2.3.1.86, 4.2.1.58
   D-3-Hydroxydodecanoyl-[acp] <-> H2O + (2E)-Dodecenoyl-[acp]  (cytosol)
   Genes: ccn:H924_10500 or coa:DR71_1675

24. 2enoyl-acp reductase (c10:0) (rxn31272_c), EC 1.3.1.9, 2.3.1.86
   Decanoyl-ACP + NAD <-> (2E)-Decenoyl-[acp] + NADH + 2 H+  (cytosol)
   Genes: ccn:H924_10500 or coa:DR71_1675

25. Fatty-Acid Synthase (rxn31324_c), EC 2.3.1.85, 2.3.1.86, 4.2.1.58
   (R)-3-Hydroxydecanoyl-[acyl-carrier protein] <-> H2O + H+ + (2E)-Decenoyl-[acp]  (cytosol)
   Genes: ccn:H924_10500 or coa:DR71_1675

26. Fatty-Acid Synthase (rxn31323_c), EC 2.3.1.85, 2.3.1.86, 4.2.1.58
   (R)-3-Hydroxyoctanoyl-[acyl-carrier protein] <-> (2E)-Octenoyl-[acp] + H2O  (cytosol)
   Genes: ccn:H924_10500 or coa:DR71_1675

27. Trans Oct-2-Enoyl-[Acp] Reductase (rxn25746_c), EC 1.3.1.9, 2.3.1.86
   NAD + Octanoyl-ACP <-> NADH + H+ + (2E)-Octenoyl-[acp]  (cytosol)
   Genes: ccn:H924_10500 or coa:DR71_1675

28. Fatty-Acid Synthase (rxn31326_c), EC 2.3.1.85, 2.3.1.86, 4.2.1.59
   HMA <-> (2E)-Tetradecenoyl-[acp] + H2O  (cytosol)
   Genes: ccn:H924_10500 or coa:DR71_1675

29. C-acyltransferase(decarboxylating, oxoacyl- and enoyl-reducing) (rxn31275_c), EC 1.3.1.9, 2.3.1.86
   NAD + Myristoyl-ACP <-> NADH + 2 H+ + (2E)-Tetradecenoyl-[acp]  (cytosol)
   Genes: ccn:H924_10500 or coa:DR71_1675

30. 2enoyl-acp reductase (c16:0) (rxn31277_c), EC 1.3.1.9, 2.3.1.86
   NAD + hexadecanoyl-acp <-> (2E)-Hexadecenoyl-[acp] + NADH + H+  (cytosol)
   Genes: ccn:H924_10500 or coa:DR71_1675

31. Fatty-Acid Synthase (rxn31327_c), EC 2.3.1.85, 2.3.1.86, 4.2.1.61
   2 H+ + R-3-hydroxypalmitoyl-acyl-carrierprotein- <-> H2O + (2E)-Hexadecenoyl-[acp]  (cytosol)
   Genes: ccn:H924_10500 or coa:DR71_1675

32. Trans Hex-2-Enoyl-[Acp]-Reductase (rxn25745_c), EC 1.3.1.9, 2.3.1.86
   Hexanoyl-ACP + NAD <-> (2E)-Hexenoyl-[acp] + NADH + H+  (cytosol)
   Genes: ccn:H924_10500 or coa:DR71_1675

33. Fatty-Acid Synthase (rxn31322_c), EC 2.3.1.85, 2.3.1.86, 4.2.1.58
   D-3-Hydroxyhexanoyl-[acp] <-> H2O + (2E)-Hexenoyl-[acp]  (cytosol)
   Genes: ccn:H924_10500 or coa:DR71_1675

34. 2enoyl-acp reductase (c4:0) (rxn31253_c), EC 1.3.1.9, 2.3.1.86
   Butyryl-ACP + NAD <-> But-2-enoyl-[acyl-carrier protein] + NADH + 2 H+  (cytosol)
   Genes: ccn:H924_10500 or coa:DR71_1675

35. Crotonoyl-[Acyl-Carrier-Protein] Hydratase (rxn31321_c), EC 4.2.1.58
   (R)-3-Hydroxybutanoyl-[acyl-carrier protein] <-> H2O + But-2-enoyl-[acyl-carrier protein]  (cytosol)
   Genes: ccn:H924_10500 or coa:DR71_1675

36. Acyl-Coenzyme A Ligase (rxn37337_c), EC 6.2.1.3
   Palmitate + ATP + CoA -> PPi + AMP + H+ + Palmitoyl-CoA  (cytosol)
   Genes: coa:DR71_425 or thep:DYI95_009135 or rop:ROP_71400 or pcay:FRD00_02415 or coa:DR71_1348 or bli:BL01325